Pathway: Mannose type O-glycan biosynthesis - Mycobacterium tuberculosis variant bovis AF2122/97
KEGG pathway mbo00515
Organism: Mycobacterium tuberculosis variant bovis AF2122/97 (Prokaryotes > Bacteria > Actinomycetota > Mycobacterium)
Derived from the reference map by orthology, which does not show that the pathway is active here.
Class: Metabolism > Glycan biosynthesis and metabolism

Biosynthesis of mammalian O-mannosyl glycans is initiated by the transfer of mannose from mannose-P-Dol to serine or threonine residue, followed by extensions with N-acetylglucosamine (GlcNAc) and galactose (Gal) to generate core M1, M2 and M3 glycans. Core M1 and M2 glycans can then be further attached by fucose residues, sialic acid terminals and sulfatded glucuroinc acid terminals. Core M3 glycan is involved in the synthesis of alpha-dystroglycan, a heavily glycosylated protein found in muscle and brain tissues. Core M3 glycan contains a tandem repeat of ribitol 5-phosphate (Rbo5P) and -alpha3-GlcA-beta3-Xyl- repeating structures. Defects of genes encoding core glycans and modified core M3 glycans are associated with various congenital diseases, such as muscular dystrophies caused by reduced O-mannosylation of alpha-dystroglycan in skeletal muscles.

## Reactions
  Dolichyl phosphate D-mannose + [Protein]-L-serine => (Man)1 (Ser/Thr)1. Dolichyl phosphate D-mannose + [Protein]-L-serine <=> Dolichyl phosphate + G13027 (R07620, EC 2.4.1.109). Catalysed by dolichyl-phosphate-mannose-protein mannosyltransferase: BQ2027_MB1029C.
